A KEGG organism pathway
Organism: Flammeovirga kamogawensis (Prokaryotes > Bacteria > Bacteroidota > Flammeovirga)
The steps and any description are KEGG's general ones. This genome's genes are matched to them by orthology.

Reactions
* epsilon-Caprolactone => 6-Hydroxyhexanoic acid. epsilon-Caprolactone + H2O <=> 6-Hydroxyhexanoic acid (R03751, EC 3.1.1.83). Catalysed by epsilon-lactone hydrolase: KM029_18270.
* 6-Hydroxyhexanoic acid => Adipate semialdehyde. 6-Hydroxyhexanoic acid + NADP+ <=> Adipate semialdehyde + NADPH + H+ (R05231, EC 1.1.1.2). Catalysed by alcohol dehydrogenase (NADP+): KM029_07435.
* (4R,7R)-4-Isopropenyl-7-methyl-2-oxo-oxepanone => (3R)-6-Hydroxy-3-isopropenyl-heptanoate. (4R,7R)-4-Isopropenyl-7-methyl-2-oxo-oxepanone + H2O <=> (3R)-6-Hydroxy-3-isopropenyl-heptanoate (R06390, EC 3.1.1.83). Catalysed by epsilon-lactone hydrolase: KM029_18270.

This pathway is Degradation of aromatic compounds - Flammeovirga kamogawensis.
KEGG pathway fka01220
Class: Pathway map
